A KEGG organism pathway
Organism: Anaeromyxobacter paludicola (Prokaryotes > Bacteria > Myxococcota > Anaeromyxobacter)
Projected from a reference pathway through KEGG orthologs, so not all of it need apply to this organism.

Reaction sequence 1
Step 1: Pyruvate => (S)-2-Acetolactate. (S)-2-Acetolactate + CO2 <=> 2 Pyruvate (R00226, EC 2.2.1.6). Catalysed by acetolactate synthase I/II/III large subunit: AMPC_02800, AMPC_02860, ilvB_1 (AMPC_05580); acetolactate synthase I/III small subunit: ilvH (AMPC_05590).
Step 2: (S)-2-Acetolactate <=> 3-Hydroxy-3-methyl-2-oxobutanoic acid (R05071, EC 1.1.1.86). Catalysed by ketol-acid reductoisomerase: ilvC (AMPC_05600).
Step 3: 3-Hydroxy-3-methyl-2-oxobutanoic acid => (R)-2,3-Dihydroxy-3-methylbutanoate. (R)-2,3-Dihydroxy-3-methylbutanoate + NADP+ <=> 3-Hydroxy-3-methyl-2-oxobutanoic acid + NADPH + H+ (R04440, EC 1.1.1.86). Catalysed by ketol-acid reductoisomerase: ilvC.
- Alternative to steps 2-3: (S)-2-Acetolactate => (R)-2,3-Dihydroxy-3-methylbutanoate. (R)-2,3-Dihydroxy-3-methylbutanoate + NADP+ <=> (S)-2-Acetolactate + NADPH + H+ (R04439, EC 1.1.1.86). Catalysed by ketol-acid reductoisomerase: ilvC.
Step 4: (R)-2,3-Dihydroxy-3-methylbutanoate => 3-Methyl-2-oxobutanoic acid. (R)-2,3-Dihydroxy-3-methylbutanoate <=> 3-Methyl-2-oxobutanoic acid + H2O (R04441, EC 4.2.1.9). Catalysed by dihydroxy-acid dehydratase: ilvD (AMPC_31000).
Step 5: 3-Methyl-2-oxobutanoic acid <=> L-Valine. L-Valine + 2-Oxoglutarate <=> 3-Methyl-2-oxobutanoic acid + L-Glutamate (R01214, EC 2.6.1.42). Catalysed by branched-chain amino acid aminotransferase: ilvE (AMPC_14770).
Step 6: New starting compound: 2-Oxobutanoate => (S)-2-Aceto-2-hydroxybutanoate. Pyruvate + 2-Oxobutanoate <=> (S)-2-Aceto-2-hydroxybutanoate + CO2 (R08648, EC 2.2.1.6). Catalysed by acetolactate synthase I/II/III large subunit: AMPC_02800, AMPC_02860, ilvB_1; acetolactate synthase I/III small subunit: ilvH.
Step 7: (S)-2-Aceto-2-hydroxybutanoate <=> (R)-3-Hydroxy-3-methyl-2-oxopentanoate (R05069, EC 1.1.1.86). Catalysed by ketol-acid reductoisomerase: ilvC.
Step 8: (R)-3-Hydroxy-3-methyl-2-oxopentanoate => (R)-2,3-Dihydroxy-3-methylpentanoate. (R)-2,3-Dihydroxy-3-methylpentanoate + NADP+ <=> (R)-3-Hydroxy-3-methyl-2-oxopentanoate + NADPH + H+ (R05068, EC 1.1.1.86). Catalysed by ketol-acid reductoisomerase: ilvC.
Step 9: (R)-2,3-Dihydroxy-3-methylpentanoate => (S)-3-Methyl-2-oxopentanoic acid. (R)-2,3-Dihydroxy-3-methylpentanoate <=> (S)-3-Methyl-2-oxopentanoic acid + H2O (R05070, EC 4.2.1.9). Catalysed by dihydroxy-acid dehydratase: ilvD.
Step 10: (S)-3-Methyl-2-oxopentanoic acid <=> L-Isoleucine. L-Isoleucine + 2-Oxoglutarate <=> (S)-3-Methyl-2-oxopentanoic acid + L-Glutamate (R02199, EC 2.6.1.42). Catalysed by branched-chain amino acid aminotransferase: ilvE.

Reaction sequence 2
Step 1: Oxaloacetate + Acetyl-CoA => Citrate. Citrate + CoA <=> Acetyl-CoA + H2O + Oxaloacetate (R00351, EC 2.3.3.1). Catalysed by citrate synthase: gltA (AMPC_35100).
Step 2: Citrate => Isocitrate. Citrate <=> cis-Aconitate + H2O (R01325, EC 4.2.1.3). Catalysed by aconitate hydratase: acnA (AMPC_35130); aconitate hydratase 2 / 2-methylisocitrate dehydratase: acnB (AMPC_00870). Then: Isocitrate <=> cis-Aconitate + H2O (R01900, EC 4.2.1.3). Catalysed by aconitate hydratase: acnA; aconitate hydratase 2 / 2-methylisocitrate dehydratase: acnB. Alternatively: Citrate <=> Isocitrate (R01324, EC 4.2.1.3). Catalysed by aconitate hydratase: acnA; aconitate hydratase 2 / 2-methylisocitrate dehydratase: acnB.
Step 3: Isocitrate => 2-Oxoglutarate. Isocitrate + NADP+ <=> Oxalosuccinate + NADPH + H+ (R01899, EC 1.1.1.42). Catalysed by isocitrate dehydrogenase: icd (AMPC_04190), AMPC_08460. Then: Oxalosuccinate <=> 2-Oxoglutarate + CO2 (R00268, EC 1.1.1.42). Catalysed by isocitrate dehydrogenase: icd, AMPC_08460. Alternatively: Isocitrate + NADP+ <=> 2-Oxoglutarate + CO2 + NADPH + H+ (R00267, EC 1.1.1.42). Catalysed by isocitrate dehydrogenase: icd, AMPC_08460.

Reaction sequence 3
Step 1: 3-Methyl-2-oxobutanoic acid + Acetyl-CoA => alpha-Isopropylmalate. alpha-Isopropylmalate + CoA <=> Acetyl-CoA + 3-Methyl-2-oxobutanoic acid + H2O (R01213, EC 2.3.3.13). Catalysed by 2-isopropylmalate synthase: leuA_1 (AMPC_05540), leuA_2 (AMPC_10110).
Step 2: alpha-Isopropylmalate => (2R,3S)-3-Isopropylmalate. alpha-Isopropylmalate <=> 2-Isopropylmaleate + H2O (R03968, EC 4.2.1.33). Catalysed by 3-isopropylmalate/(R)-2-methylmalate dehydratase large subunit: leuC (AMPC_05550); 3-isopropylmalate/(R)-2-methylmalate dehydratase small subunit: leuD (AMPC_05560). Then: (2R,3S)-3-Isopropylmalate <=> 2-Isopropylmaleate + H2O (R04001, EC 4.2.1.33). Catalysed by 3-isopropylmalate/(R)-2-methylmalate dehydratase large subunit: leuC; 3-isopropylmalate/(R)-2-methylmalate dehydratase small subunit: leuD.
Step 3: (2R,3S)-3-Isopropylmalate => 4-Methyl-2-oxopentanoate. (2R,3S)-3-Isopropylmalate + NAD+ <=> (2S)-2-Isopropyl-3-oxosuccinate + NADH + H+ (R04426, EC 1.1.1.85). Catalysed by 3-isopropylmalate dehydrogenase: leuB (AMPC_05570), AMPC_28680. Then: 4-Methyl-2-oxopentanoate + CO2 <=> (2S)-2-Isopropyl-3-oxosuccinate (R01652). Non-enzymatic.

Reaction sequence 4
Step 1: Pyruvate + Thiamin diphosphate => 2-(alpha-Hydroxyethyl)thiamine diphosphate. Pyruvate + Thiamin diphosphate <=> 2-(alpha-Hydroxyethyl)thiamine diphosphate + CO2 (R00014, EC 1.2.4.1, 2.2.1.6). Catalysed by pyruvate dehydrogenase E1 component subunit alpha: pdhA (AMPC_00900), AMPC_08200; pyruvate dehydrogenase E1 component subunit beta: acoB (AMPC_00920), bkdAb (AMPC_08220); acetolactate synthase I/II/III large subunit: AMPC_02800, AMPC_02860, ilvB_1; acetolactate synthase I/III small subunit: ilvH.
Step 2: 2-(alpha-Hydroxyethyl)thiamine diphosphate + Enzyme N6-(lipoyl)lysine <=> [Dihydrolipoyllysine-residue acetyltransferase] S-acetyldihydrolipoyllysine + Thiamin diphosphate (R03270, EC 1.2.4.1). Catalysed by pyruvate dehydrogenase E1 component subunit alpha: pdhA, AMPC_08200; pyruvate dehydrogenase E1 component subunit beta: acoB, bkdAb.
Step 3: [Dihydrolipoyllysine-residue acetyltransferase] S-acetyldihydrolipoyllysine => Acetyl-CoA + Enzyme N6-(dihydrolipoyl)lysine. Acetyl-CoA + Enzyme N6-(dihydrolipoyl)lysine <=> CoA + [Dihydrolipoyllysine-residue acetyltransferase] S-acetyldihydrolipoyllysine (R02569, EC 2.3.1.12). Catalysed by pyruvate dehydrogenase E2 component (dihydrolipoyllysine-residue acetyltransferase): AMPC_00930.
- Alternative to steps 1-3: Pyruvate => Acetyl-CoA. Pyruvate + CoA + NAD+ <=> Acetyl-CoA + CO2 + NADH + H+ (R00209, EC 1.2.1.104). Catalysed by pyruvate dehydrogenase E1 component subunit alpha: pdhA, AMPC_08200; pyruvate dehydrogenase E1 component subunit beta: acoB, bkdAb; dihydrolipoyl dehydrogenase: AMPC_08190; pyruvate dehydrogenase E2 component (dihydrolipoyllysine-residue acetyltransferase): AMPC_00930. Alternatively: 2 Reduced ferredoxin + Acetyl-CoA + CO2 + 2 H+ <=> 2 Oxidized ferredoxin + Pyruvate + CoA (R01196, EC 1.2.7.1, 1.2.7.11). Catalysed by 2-oxoglutarate/2-oxoacid ferredoxin oxidoreductase subunit alpha: AMPC_05770, korA (AMPC_05790), AMPC_38040; 2-oxoglutarate/2-oxoacid ferredoxin oxidoreductase subunit beta: AMPC_05760, korB (AMPC_05800), AMPC_38050; pyruvate-ferredoxin/flavodoxin oxidoreductase: nifJ (AMPC_26330). Alternatively: Pyruvate + CoA + Oxidized flavodoxin <=> Acetyl-CoA + CO2 + Reduced flavodoxin (R10866, EC 1.2.8.1). Catalysed by pyruvate-ferredoxin/flavodoxin oxidoreductase: nifJ.
Step 4: Enzyme N6-(dihydrolipoyl)lysine => Enzyme N6-(lipoyl)lysine. Enzyme N6-(dihydrolipoyl)lysine + NAD+ <=> Enzyme N6-(lipoyl)lysine + NADH + H+ (R07618, EC 1.8.1.4). Catalysed by dihydrolipoyl dehydrogenase: AMPC_08190.

Reaction sequence 5 (genes listed for only part of it)
Step 1: L-Glutamate => N-Acetyl-L-glutamate. Reaction R00259. No gene is listed for this step.
Step 2: N-Acetyl-L-glutamate => N-Acetyl-L-glutamate 5-phosphate. ATP + N-Acetyl-L-glutamate <=> ADP + N-Acetyl-L-glutamate 5-phosphate (R02649, EC 2.7.2.8). Catalysed by acetylglutamate kinase: AMPC_26780.
Step 3: N-Acetyl-L-glutamate 5-phosphate => N-Acetyl-L-glutamate 5-semialdehyde. N-Acetyl-L-glutamate 5-semialdehyde + Orthophosphate + NADP+ <=> N-Acetyl-L-glutamate 5-phosphate + NADPH + H+ (R03443, EC 1.2.1.38). Catalysed by N-acetyl-gamma-glutamyl-phosphate reductase: argC_1 (AMPC_21780), argC_2 (AMPC_26790).
Step 4: N-Acetyl-L-glutamate 5-semialdehyde => N-Acetylornithine. N-Acetylornithine + 2-Oxoglutarate <=> N-Acetyl-L-glutamate 5-semialdehyde + L-Glutamate (R02283, EC 2.6.1.11). Catalysed by acetylornithine/N-succinyldiaminopimelate aminotransferase: argD_1 (AMPC_13640).
Step 5: N-Acetylornithine => L-Ornithine. N-Acetylornithine + H2O <=> Acetate + L-Ornithine (R00669, EC 3.5.1.16). Catalysed by acetylornithine deacetylase: AMPC_22010.

Reaction sequence 6 (genes listed for only part of it)
Step 1: Pyruvate => (R)-2-Methylmalate. Reaction R07399. No gene is listed for this step.
Step 2: (R)-2-Methylmalate => 2-Methylmaleate. (R)-2-Methylmalate <=> 2-Methylmaleate + H2O (R03896, EC 4.2.1.35). Catalysed by 3-isopropylmalate/(R)-2-methylmalate dehydratase large subunit: leuC; 3-isopropylmalate/(R)-2-methylmalate dehydratase small subunit: leuD.
Step 3: 2-Methylmaleate => D-erythro-3-Methylmalate. 2-Methylmaleate + H2O <=> D-erythro-3-Methylmalate (R03898, EC 4.2.1.35). Catalysed by 3-isopropylmalate/(R)-2-methylmalate dehydratase large subunit: leuC; 3-isopropylmalate/(R)-2-methylmalate dehydratase small subunit: leuD.
Step 4: D-erythro-3-Methylmalate => 2-Oxobutanoate. 2-Oxobutanoate + CO2 + NADH + H+ <=> D-erythro-3-Methylmalate + NAD+ (R00994, EC 1.1.1.85). Catalysed by 3-isopropylmalate dehydrogenase: leuB, AMPC_28680.

Further reactions
- 2-Oxoglutarate + Acetyl-CoA => (R)-2-Hydroxybutane-1,2,4-tricarboxylate. Acetyl-CoA + H2O + 2-Oxoglutarate <=> (R)-2-Hydroxybutane-1,2,4-tricarboxylate + CoA (R00271, EC 2.3.3.14). Catalysed by homocitrate synthase: AMPC_18610.
- L-Aspartate => 4-Phospho-L-aspartate. ATP + L-Aspartate <=> ADP + 4-Phospho-L-aspartate (R00480, EC 2.7.2.4). Catalysed by aspartate kinase: AMPC_08170, ask (AMPC_20110).
- 4-Phospho-L-aspartate => L-Aspartate 4-semialdehyde. L-Aspartate 4-semialdehyde + Orthophosphate + NADP+ <=> 4-Phospho-L-aspartate + NADPH + H+ (R02291, EC 1.2.1.11). Catalysed by aspartate-semialdehyde dehydrogenase: asd_1 (AMPC_19940), asd_2 (AMPC_19950).
- Links 2-Oxoglutarate + L-Phenylalanine and L-Glutamate + Phenylpyruvate. L-Phenylalanine + 2-Oxoglutarate <=> Phenylpyruvate + L-Glutamate (R00694, EC 2.6.1.1). Catalysed by aspartate aminotransferase: AMPC_07890.
- Links 2-Oxoglutarate + L-Tyrosine and L-Glutamate + 3-(4-Hydroxyphenyl)pyruvate. L-Tyrosine + 2-Oxoglutarate <=> 3-(4-Hydroxyphenyl)pyruvate + L-Glutamate (R00734, EC 2.6.1.1). Catalysed by aspartate aminotransferase: AMPC_07890.
- 2-Oxoglutarate => Succinyl-CoA. 2 Reduced ferredoxin + Succinyl-CoA + CO2 + 2 H+ <=> 2 Oxidized ferredoxin + 2-Oxoglutarate + CoA (R01197, EC 1.2.7.11, 1.2.7.3). Catalysed by 2-oxoglutarate/2-oxoacid ferredoxin oxidoreductase subunit alpha: AMPC_05770, korA, AMPC_38040; 2-oxoglutarate/2-oxoacid ferredoxin oxidoreductase subunit beta: AMPC_05760, korB, AMPC_38050; 2-oxoglutarate ferredoxin oxidoreductase subunit delta: AMPC_05780; 2-oxoglutarate ferredoxin oxidoreductase subunit gamma: AMPC_05750.
- 2-Oxoglutarate => Succinyl-CoA. 2-Oxoglutarate + CoA + NAD+ <=> Succinyl-CoA + CO2 + NADH + H+ (R08549, EC 1.2.1.105). Catalysed by 2-oxoglutarate dehydrogenase E1 component: sucA (AMPC_36150); dihydrolipoyl dehydrogenase: AMPC_08190; 2-oxoglutarate dehydrogenase E2 component (dihydrolipoamide succinyltransferase): AMPC_36160.
- 2-Oxoadipate => Glutaryl-CoA. 2-Oxoadipate + CoA + NAD+ <=> Glutaryl-CoA + CO2 + NADH + H+ (R01933, EC 1.2.1.-). Catalysed by dihydrolipoyl dehydrogenase: AMPC_08190; 2-oxoglutarate dehydrogenase E2 component (dihydrolipoamide succinyltransferase): AMPC_36160.
- 3-Methyl-2-oxobutanoic acid => 2-Methylpropanoyl-CoA. 3-Methyl-2-oxobutanoic acid + CoA + NAD+ <=> 2-Methylpropanoyl-CoA + CO2 + NADH + H+ (R01210, EC 1.2.1.25). Catalysed by 2-oxoisovalerate dehydrogenase E1 component subunit alpha: bkdA1 (AMPC_08230); dihydrolipoyl dehydrogenase: AMPC_08190; 2-oxoisovalerate dehydrogenase E2 component (dihydrolipoyl transacylase): pdhC (AMPC_08210).
- 2-Oxobutanoate <=> (S)-2-Aminobutanoate. (S)-2-Aminobutanoate + 2-Oxoglutarate <=> 2-Oxobutanoate + L-Glutamate (R10991, EC 2.6.1.42). Catalysed by branched-chain amino acid aminotransferase: ilvE.
- (S)-3-Methyl-2-oxopentanoic acid => (S)-2-Methylbutanoyl-CoA. (S)-3-Methyl-2-oxopentanoic acid + CoA + NAD+ <=> (S)-2-Methylbutanoyl-CoA + CO2 + NADH + H+ (R03171, EC 1.2.1.25). Catalysed by 2-oxoisovalerate dehydrogenase E1 component subunit alpha: bkdA1; dihydrolipoyl dehydrogenase: AMPC_08190; 2-oxoisovalerate dehydrogenase E2 component (dihydrolipoyl transacylase): pdhC.
- Oxaloacetate <=> L-Aspartate. L-Aspartate + 2-Oxoglutarate <=> Oxaloacetate + L-Glutamate (R00355, EC 2.6.1.1). Catalysed by aspartate aminotransferase: AMPC_07890.
- alpha-Isopropylmalate => (2R,3S)-3-Isopropylmalate. (2R,3S)-3-Isopropylmalate <=> alpha-Isopropylmalate (R10170, EC 4.2.1.33). Catalysed by 3-isopropylmalate/(R)-2-methylmalate dehydratase large subunit: leuC; 3-isopropylmalate/(R)-2-methylmalate dehydratase small subunit: leuD.
- (2R,3S)-3-Isopropylmalate => 4-Methyl-2-oxopentanoate. (2R,3S)-3-Isopropylmalate + NAD+ <=> 4-Methyl-2-oxopentanoate + CO2 + NADH + H+ (R10052, EC 1.1.1.85). Catalysed by 3-isopropylmalate dehydrogenase: leuB, AMPC_28680.
- 4-Methyl-2-oxopentanoate <=> L-Leucine. L-Leucine + 2-Oxoglutarate <=> 4-Methyl-2-oxopentanoate + L-Glutamate (R01090, EC 2.6.1.42). Catalysed by branched-chain amino acid aminotransferase: ilvE.
- 4-Methyl-2-oxopentanoate => 3-Methylbutanoyl-CoA. 4-Methyl-2-oxopentanoate + CoA + NAD+ <=> 3-Methylbutanoyl-CoA + CO2 + NADH + H+ (R01651, EC 1.2.1.25). Catalysed by 2-oxoisovalerate dehydrogenase E1 component subunit alpha: bkdA1; dihydrolipoyl dehydrogenase: AMPC_08190; 2-oxoisovalerate dehydrogenase E2 component (dihydrolipoyl transacylase): pdhC.
- L-Alanine <=> Pyruvate. L-Alanine + Glyoxylate <=> Pyruvate + Glycine (R00369, EC 2.6.1.44). Catalysed by alanine-glyoxylate transaminase / serine-glyoxylate transaminase / serine-pyruvate transaminase: AMPC_18700.
- 2-(2'-Methylthio)ethylmalic acid <=> 3-(2'-Methylthio)ethylmalic acid (R08620, EC 4.2.1.170). Catalysed by 3-isopropylmalate/(R)-2-methylmalate dehydratase large subunit: leuC.
- Links 2-Oxo-5-methylthiopentanoic acid and Homomethionine. 2-Oxo-5-methylthiopentanoic acid + L-Amino acid <=> Homomethionine + 2-Oxo acid (R08622, EC 2.6.1.-). Catalysed by branched-chain amino acid aminotransferase: ilvE.
- 2-(3'-Methylthio)propylmalic acid <=> 3-(3'-Methylthio)propylmalic acid (R08624, EC 4.2.1.170). Catalysed by 3-isopropylmalate/(R)-2-methylmalate dehydratase large subunit: leuC.
- Links 2-Oxo-6-methylthiohexanoic acid and Dihomomethionine. 2-Oxo-6-methylthiohexanoic acid + L-Amino acid <=> Dihomomethionine + 2-Oxo acid (R08626, EC 2.6.1.-). Catalysed by branched-chain amino acid aminotransferase: ilvE.
- 2-(4'-Methylthio)butylmalic acid <=> 3-(4'-Methylthio)butylmalic acid (R08628, EC 4.2.1.170). Catalysed by 3-isopropylmalate/(R)-2-methylmalate dehydratase large subunit: leuC.
- 2-(5'-Methylthio)pentylmalic acid <=> 3-(5'-Methylthio)pentylmalic acid (R08634, EC 4.2.1.170). Catalysed by 3-isopropylmalate/(R)-2-methylmalate dehydratase large subunit: leuC.
- 2-(6'-Methylthio)hexylmalic acid <=> 3-(6'-Methylthio)hexylmalic acid (R08641, EC 4.2.1.170). Catalysed by 3-isopropylmalate/(R)-2-methylmalate dehydratase large subunit: leuC.
- 2-(7'-Methylthio)heptylmalic acid <=> 3-(7'-Methylthio)heptylmalic acid (R08645, EC 4.2.1.170). Catalysed by 3-isopropylmalate/(R)-2-methylmalate dehydratase large subunit: leuC.

Name of this pathway: 2-Oxocarboxylic acid metabolism - Anaeromyxobacter paludicola
KEGG pathway apau01210
Class: Pathway map

2-Oxocarboxylic acids, also called 2-oxo acids and alpha-keto acids, are the most elementary set of metabolites that includes pyruvate (2-oxopropanoate), 2-oxobutanoate, oxaloacetate (2-oxosuccinate) and 2-oxoglutarate. This diagram illustrates the architecture of chain extension and modification reaction modules for 2-oxocarboxylic acids. The chain extension module RM001 is a tricarboxylic pathway where acetyl-CoA derived carbon is used to extend the chain length by one. The chain modification modules RM002 (including RM032) and RM033, together with a reductive amination step (RC00006 or RC00036), generate basic and branched-chain amino acids, respectively. The modification module RM030 is used in the biosynthesis of glucosinolates, a class of plant secondary metabolites, for conversion to oxime followed by addition of thio-glucose moiety. Furthermore, the chain extension from 2-oxoadipate to 2-oxosuberate is followed by coenzyme B biosynthesis in methonogenic archaea.

Modules complete in this genome
- Valine/isoleucine biosynthesis, pyruvate => valine / 2-oxobutanoate => isoleucine (M00019)
- Citrate cycle, first carbon oxidation, oxaloacetate => 2-oxoglutarate (M00010)
- Leucine biosynthesis, 2-oxoisovalerate => 2-oxoisocaproate (M00432)
- Pyruvate oxidation, pyruvate => acetyl-CoA (M00307)

Related pathways
- Citrate cycle (TCA cycle); Arginine biosynthesis; Alanine, aspartate and glutamate metabolism; Glycine, serine and threonine metabolism; Cysteine and methionine metabolism; Valine, leucine and isoleucine biosynthesis; Lysine biosynthesis; Lysine degradation; Pyruvate metabolism; Propanoate metabolism; Methane metabolism
